Cysteine and methionine metabolism - Burkholderia mallei 2000031063
KEGG pathway bmai00270
Organism: Burkholderia mallei 2000031063 (Prokaryotes > Bacteria > Betaproteobacteria > Burkholderia)
Projected from a reference pathway through KEGG orthologs, so not all of it need apply to this organism.
Class: Metabolism > Amino acid metabolism

Methionine biosynthesis, aspartate => homoserine => methionine (module M00017, partly present)
1. L-Aspartate => 4-Phospho-L-aspartate. ATP + L-Aspartate <=> ADP + 4-Phospho-L-aspartate (R00480, EC 2.7.2.4). Catalysed by aspartate kinase: DM57_468.
2. 4-Phospho-L-aspartate => L-Aspartate 4-semialdehyde. L-Aspartate 4-semialdehyde + Orthophosphate + NADP+ <=> 4-Phospho-L-aspartate + NADPH + H+ (R02291, EC 1.2.1.11). Catalysed by aspartate-semialdehyde dehydrogenase: DM57_07360.
3. L-Aspartate 4-semialdehyde <=> L-Homoserine. L-Homoserine + NAD+ <=> L-Aspartate 4-semialdehyde + NADH + H+ (R01773, EC 1.1.1.3). Catalysed by homoserine dehydrogenase: DM57_3029. Alternatively: L-Homoserine + NADP+ <=> L-Aspartate 4-semialdehyde + NADPH + H+ (R01775, EC 1.1.1.3). Catalysed by homoserine dehydrogenase: DM57_3029.
4. L-Homoserine <=> O-Succinyl-L-homoserine. Succinyl-CoA + L-Homoserine <=> CoA + O-Succinyl-L-homoserine (R01777, EC 2.3.1.46). Catalysed by homoserine O-acetyltransferase/O-succinyltransferase: metX (DM57_1901).
5. O-Succinyl-L-homoserine => L-Cystathionine. Reaction R03260. No gene is listed for this step.
6. From the product of step 3: L-Homoserine => O-Phospho-L-homoserine. Reaction R01771. No gene is listed for this step.
7. O-Phospho-L-homoserine => L-Cystathionine. Reaction R13363. No gene is listed for this step.
8. L-Cystathionine => L-Homocysteine. L-Cystathionine + H2O <=> L-Homocysteine + Ammonia + Pyruvate (R01286, EC 4.4.1.13). Catalysed by cysteine-S-conjugate beta-lyase: DM57_3093.
9. L-Homocysteine => L-Methionine. 5-Methyltetrahydrofolate + L-Homocysteine <=> Tetrahydrofolate + L-Methionine (R00946, EC 2.1.1.13). Catalysed by 5-methyltetrahydrofolate--homocysteine methyltransferase: DM57_2099, DM57_2100. Alternatively: 5-Methyltetrahydropteroyltri-L-glutamate + L-Homocysteine <=> Tetrahydropteroyltri-L-glutamate + L-Methionine (R04405, EC 2.1.1.14). Catalysed by 5-methyltetrahydropteroyltriglutamate--homocysteine methyltransferase: DM57_2488.

Methionine degradation (module M00035, partly present)
1. L-Methionine => S-Adenosyl-L-methionine. Orthophosphate + Diphosphate + S-Adenosyl-L-methionine <=> ATP + L-Methionine + H2O (R00177, EC 2.5.1.6). Catalysed by S-adenosylmethionine synthetase: DM57_1917.
2. S-Adenosyl-L-methionine => S-Adenosyl-L-homocysteine. Reaction R04858. No gene is listed for this step.
3. S-Adenosyl-L-homocysteine => L-Homocysteine. S-Adenosyl-L-homocysteine + H2O <=> Adenosine + L-Homocysteine (R00192, EC 3.13.2.1). Catalysed by adenosylhomocysteinase: DM57_1595.
4. L-Serine + L-Homocysteine => L-Cystathionine. Reaction R01290. No gene is listed for this step.

Further reactions
- S-Adenosylmethioninamine => 5'-Methylthioadenosine. S-Adenosylmethioninamine + Putrescine <=> 5'-Methylthioadenosine + Spermidine (R01920, EC 2.5.1.16). Catalysed by spermidine synthase: DM57_1242.
- 5'-Methylthioadenosine => 5-Methylthio-D-ribose. 5'-Methylthioadenosine + H2O <=> Adenine + 5-Methylthio-D-ribose (R01401, EC 3.2.2.9). Catalysed by adenosylhomocysteine nucleosidase: DM57_2985.
- 5'-Methylthioadenosine => S-Methyl-5-thio-D-ribose 1-phosphate. 5'-Methylthioadenosine + Orthophosphate <=> Adenine + S-Methyl-5-thio-D-ribose 1-phosphate (R01402, EC 2.4.2.28). Catalysed by purine-nucleoside/S-methyl-5'-thioadenosine phosphorylase / adenosine deaminase: DM57_3084.
- 4-Methylthio-2-oxobutanoic acid => L-Methionine. 4-Methylthio-2-oxobutanoic acid + L-Glutamate <=> L-Methionine + 2-Oxoglutarate (R07396, EC 2.6.1.57). Catalysed by aromatic-amino-acid transaminase: DM57_09930, DM57_12215.
- S-Adenosyl-L-homocysteine => S-Ribosyl-L-homocysteine. S-Adenosyl-L-homocysteine + H2O <=> S-Ribosyl-L-homocysteine + Adenine (R00194, EC 3.2.2.9). Catalysed by adenosylhomocysteine nucleosidase: DM57_2985.
- L-Serine <=> O-Acetyl-L-serine. L-Serine + Acetyl-CoA <=> O-Acetyl-L-serine + CoA (R00586, EC 2.3.1.30). Catalysed by serine O-acetyltransferase: DM57_05215, DM57_08960, DM57_477.
- L-Methionine => Methanethiol. L-Methionine + H2O <=> Methanethiol + Ammonia + 2-Oxobutanoate (R00654, EC 4.4.1.11). Catalysed by methionine-gamma-lyase: DM57_10460.
- Methanethiol => L-Methionine. O-Acetyl-L-homoserine + Methanethiol <=> L-Methionine + Acetate (R00651, EC 2.5.1.49). Catalysed by O-acetylhomoserine (thiol)-lyase: DM57_06580.
- S-Adenosyl-L-methionine => N-Acyl-L-homoserine lactone + 5'-Methylthioadenosine. Acyl-[acyl-carrier protein] + S-Adenosyl-L-methionine <=> Acyl-carrier protein + 5'-Methylthioadenosine + N-Acyl-L-homoserine lactone (R08940, EC 2.3.1.184). Catalysed by acyl homoserine lactone synthase: DM57_10320; acyl homoserine lactone synthase: DM57_08085.
- L-Homoserine => O-Acetyl-L-homoserine. Acetyl-CoA + L-Homoserine <=> CoA + O-Acetyl-L-homoserine (R01776, EC 2.3.1.31). Catalysed by homoserine O-acetyltransferase/O-succinyltransferase: metX.
- O-Acetyl-L-homoserine => L-Homocysteine. O-Acetyl-L-homoserine + Hydrogen sulfide <=> L-Homocysteine + Acetate (R01287, EC 2.5.1.49). Catalysed by O-acetylhomoserine (thiol)-lyase: DM57_06580.
- O-Acetyl-L-homoserine => L-Homocysteine. O-Acetyl-L-homoserine + Thiosulfate + Thioredoxin + H+ <=> L-Homocysteine + Sulfite + Thioredoxin disulfide + Acetate (R02026). Catalysed by O-acetylhomoserine (thiol)-lyase: DM57_06580.
- 2-Oxobutanoate <=> (S)-2-Aminobutanoate. (S)-2-Aminobutanoate + 2-Oxoglutarate <=> 2-Oxobutanoate + L-Glutamate (R10991, EC 2.6.1.42). Catalysed by branched-chain amino acid aminotransferase: DM57_2319.
- (S)-2-Aminobutanoate => gamma-L-Glutamyl-L-2-aminobutyrate. ATP + L-Glutamate + (S)-2-Aminobutanoate <=> ADP + Orthophosphate + gamma-L-Glutamyl-L-2-aminobutyrate (R10993, EC 6.3.2.2). Catalysed by glutamate---cysteine ligase: DM57_1870, DM57_2021.
- O-Succinyl-L-homoserine => L-Homocysteine. O-Succinyl-L-homoserine + Hydrogen sulfide <=> L-Homocysteine + Succinate (R01288, EC 2.5.1.-). Catalysed by O-succinylhomoserine sulfhydrylase: DM57_07420.
- L-Cysteine <=> Pyruvate. L-Cysteine + H2O <=> Hydrogen sulfide + Pyruvate + Ammonia (R00782, EC 4.4.1.13). Catalysed by cysteine-S-conjugate beta-lyase: DM57_3093.
- Mercaptopyruvate => Pyruvate. Mercaptopyruvate + Thioredoxin <=> Hydrogen sulfide + Pyruvate + Thioredoxin disulfide (R03105, EC 2.8.1.2). Catalysed by thiosulfate/3-mercaptopyruvate sulfurtransferase: DM57_13840.
- D-Cysteine => Pyruvate. D-Cysteine + H2O <=> Hydrogen sulfide + Ammonia + Pyruvate (R01874, EC 4.4.1.15). Catalysed by D-cysteine desulfhydrase: DM57_919.
- L-Cystine => Thiocysteine. L-Cystine + H2O <=> Pyruvate + Ammonia + Thiocysteine (R02408, EC 4.4.1.13). Catalysed by cysteine-S-conjugate beta-lyase: DM57_3093.
- L-Serine => Dehydroalanine. L-Serine <=> Dehydroalanine + H2O (R00590, EC 4.3.1.17). Catalysed by L-serine dehydratase: DM57_1665.
- O-Phospho-L-serine <=> 3-Phosphonooxypyruvate. O-Phospho-L-serine + 2-Oxoglutarate <=> 3-Phosphonooxypyruvate + L-Glutamate (R04173, EC 2.6.1.52). Catalysed by phosphoserine aminotransferase: DM57_2459, DM57_445.
- 3-Phosphonooxypyruvate <=> 3-Phospho-D-glycerate. 3-Phospho-D-glycerate + NAD+ <=> 3-Phosphonooxypyruvate + NADH + H+ (R01513, EC 1.1.1.95). Catalysed by D-3-phosphoglycerate dehydrogenase / 2-oxoglutarate reductase: DM57_2039.
- 1-Aminocyclopropane-1-carboxylate => 2-Oxobutanoate. 1-Aminocyclopropane-1-carboxylate + H2O <=> 2-Oxobutanoate + Ammonia (R00997, EC 3.5.99.7). Catalysed by 1-aminocyclopropane-1-carboxylate deaminase: DM57_09060.
- O-Acetyl-L-serine => S-Sulfo-L-cysteine. O-Acetyl-L-serine + Thiosulfate <=> S-Sulfo-L-cysteine + Acetate (R03132, EC 2.5.1.144). Catalysed by S-sulfo-L-cysteine synthase (O-acetyl-L-serine-dependent): DM57_2446.
- L-Methionine S-oxide => L-Methionine. L-Methionine + Thioredoxin disulfide + H2O <=> L-Methionine S-oxide + Thioredoxin (R02025, EC 1.8.4.14). Catalysed by L-methionine (R)-S-oxide reductase: DM57_2576.
- (2R)-3-Sulfolactate <=> 3-Sulfopyruvate. (2R)-3-Sulfolactate + NAD+ <=> 3-Sulfopyruvate + NADH + H+ (R07136, EC 1.1.1.37). Catalysed by malate dehydrogenase: DM57_07240.
